Biosynthesis of ansamycins in Pseudomonas aeruginosa (strain PA7)
Subsystem of Path2Models BMID000000141162, a genome-scale metabolic model of Pseudomonas aeruginosa (strain PA7). It holds 1 reaction and 1 gene.
The model assigns no subsystems; reactions are grouped by the KEGG pathway of their KEGG reaction, so a group may be only a fragment of its pathway. Arrows are two-way because the pipeline did not curate directions.

- sedoheptulose 7-phosphate(2-) + 1-deoxy-1-imino-D-erythrose 4-phosphate <=> 3-amino-3-deoxy-D-fructose 6-phosphate + D-ribose 5-phosphate in the intracellular. sedoheptulose-7-phosphate:D-glyceraldehyde-3-phosphate glycolaldehydetransferase (EC 2.2.1.-, 2.2.1.1), encoded by PSPA7_0651.